Cardiolipin Biosynthesis CL(8:0/10:0/12:0/18:2(9Z,11Z)) (SMP0304189)

Organism: Mus musculus
Category: Metabolite Pathway / Metabolic

Summary:
Cardiolipin (CL) is an important component of the inner mitochondrial membrane where it constitutes about 20% of the total lipid composition. It is essential for the optimal function of numerous enzymes that are involved in mitochondrial energy metabolism (Wikipedia). Cardiolipin biosynthesis occurs mainly in the mitochondria, but there also exists an alternative synthesis route for CDP-diacylglycerol that takes place in the endoplasmic reticulum. This second route may supplement this pathway. All membrane-localized enzymes are coloured dark green in the image. First, dihydroxyacetone phosphate (or glycerone phosphate) from glycolysis is used by the cytosolic enzyme glycerol-3-phosphate dehydrogenase [NAD(+)] to synthesize sn-glycerol 3-phosphate. Second, the mitochondrial outer membrane enzyme glycerol-3-phosphate acyltransferase esterifies an acyl-group to the sn-1 position of sn-glycerol 3-phosphate to form 1-acyl-sn-glycerol 3-phosphate (lysophosphatidic acid or LPA). Third, the enzyme 1-acyl-sn-glycerol-3-phosphate acyltransferase converts LPA into phosphatidic acid (PA or 1,2-diacyl-sn-glycerol 3-phosphate) by esterifying an acyl-group to the sn-2 position of the glycerol backbone. PA is then transferred to the inner mitochondrial membrane to continue cardiolipin synthesis. Fourth, magnesium-dependent phosphatidate cytidylyltransferase catalyzes the conversion of PA into CDP-diacylglycerol. Fifth, CDP-diacylglycerol--glycerol-3-phosphate 3-phosphatidyltransferase synthesizes phosphatidylglycerophosphate (PGP). Sixth, phosphatidylglycerophosphatase and protein-tyrosine phosphatase dephosphorylates PGP to form phosphatidylglycerol (PG). Last, cardiolipin synthase catalyzes the synthesis of cardiolipin by transferring a phosphatidyl group from a second CDP-diacylglycerol to PG. It requires a divalent metal cation cofactor.

References:
PMID 3027100, PMID 3755721, PMID 3015943, PMID 1721057, PMID 16682971, PMID 16141072